Histidine metabolism in Brevibacillus laterosporus LMG 15441
Subsystem of KBase model GCF_000219535.2, a genome-scale metabolic model of Brevibacillus laterosporus LMG 15441. It holds 15 reactions and 17 genes.
The model file names no subsystems; reactions are grouped by the subsystem or pathway that their identifiers have in BiGG, VMH, KEGG or MetaCyc, so a group may be only a fragment of its pathway.

reaction | equation | compartment | EC | gene rule | PMID
rxn02320_c0: 5-Amino-2-oxopentanoate:2-oxoglutarate aminotransferase | 2-Oxoglutarate + L-histidinol-phosphate ⇌ L-Glutamate + imidazole acetol-phosphate | cytosol | 2.6.1.9 | BRLA_RS09410 | -
rxn01639_c0: N-Formimino-L-glutamate formiminohydrolase | L-Glutamate + Formamide → H2O + N-Formimino-L-glutamate | cytosol | 3.5.3.8 | BRLA_RS10410 | -
rxn00789_c0: 1-(5-phospho-D-ribosyl)-ATP:diphosphate phospho-alpha-D-ribosyl-transferase | ATP + PRPP → PPi + H+ + Phosphoribosyl-ATP | cytosol | 2.4.2.17 | BRLA_RS20920 or BRLA_RS20925 | -
rxn02834_c0: Phosphoribosyl-ATP pyrophosphohydrolase | H2O + Phosphoribosyl-ATP → PPi + 2 H+ + Phosphoribosyl-AMP | cytosol | 3.6.1.31 | BRLA_RS20890 | -
rxn02835_c0: 1-(5-phospho-D-ribosyl)-AMP 1,6-hydrolase | H2O + Phosphoribosyl-AMP ⇌ phosphoribosylformiminoaicar-phosphate | cytosol | 3.5.4.19 | BRLA_RS20890 | -
rxn03175_c0: N-(5'-Phospho-D-ribosylformimino)-5-amino-1- (5''-phospho-D-ribosyl)-4-imidazolecarboxamide ketol-isomerase | H+ + phosphoribosylformiminoaicar-phosphate ⇌ phosphoribulosylformimino-AICAR-phosphate | cytosol | 5.3.1.16 | BRLA_RS20900 | -
rxn03135_c0: Imidazole-glycerol-3-phosphate synthase | L-Glutamine + phosphoribulosylformimino-AICAR-phosphate → L-Glutamate + 2 H+ + D-erythro-imidazol-glycerol-phosphate + AICAR | cytosol | 2.4.2.-, 4.1.3.-, 4.3.2.10 | BRLA_RS20905 and BRLA_RS20895 | -
rxn02473_c0: D-erythro-1-(Imidazol-4-yl)glycerol 3-phosphate hydro-lyase | D-erythro-imidazol-glycerol-phosphate → H2O + imidazole acetol-phosphate | cytosol | 4.2.1.19 | BRLA_RS20910 | -
rxn01642_c0: 4-imidazolone-5-propanoate amidohydrolase | H2O + H+ + 4-Imidazolone-5-propanoate → N-Formimino-L-glutamate | cytosol | 3.5.2.7 | BRLA_RS19510 | -
rxn02853_c0: Imidazole acetaldehyde:NAD+ oxidoreductase | H2O + NAD + Imidazole acetaldehyde → NADH + 2 H+ + 4-Imidazoleacetate | cytosol | 1.2.1.3 | BRLA_RS13575 and BRLA_RS05120 and BRLA_RS21800 | -
rxn02085_c0: 4,5-Dihydro-4-oxo-5-imidazolepropanoate hydro-lyase | H+ + 4-Imidazolone-5-propanoate ⇌ H2O + Urocanate | cytosol | 4.2.1.49 | BRLA_RS19515 | -
rxn02160_c0: L-Histidinol-phosphate phosphohydrolase | H2O + L-histidinol-phosphate → Phosphate + L-Histidinol | cytosol | 3.1.3.15 | - | -
rxn02159_c0: L-Histidinol:NAD+ oxidoreductase | NAD + L-Histidinol ⇌ NADH + H+ + L-Histidinal | cytosol | 1.1.1.23 | BRLA_RS20915 | -
rxn00863_c0: L-Histidinal:NAD+ oxidoreductase | H2O + NAD + L-Histidinal → NADH + 2 H+ + L-Histidine | cytosol | 1.1.1.23 | BRLA_RS20915 | -
rxn00867_c0: L-histidine ammonia-lyase (urocanate-forming) | L-Histidine → NH3 + Urocanate | cytosol | 4.3.1.3 | BRLA_RS07255 and BRLA_RS09995 | -